ARA (lmarmiesse/TIMViz): phosphatidate metabolism, as a signaling molecule
Organism: Arabidopsis thaliana
5 reactions and 37 genes.

1. PHOSCHOL-RXN (PHOSCHOL_RXN), EC 3.1.4.4
   H2O + a phosphatidylcholine -> H+ + a 1,2-diacyl-sn-glycerol 3-phosphate + choline  (cytosol)
   Genes: PLDALPHA2 [AT1G52570] or PLDGAMMA3 [AT4G11840] or PLDBETA2 [AT4G00240] or PLDP2 [AT3G05630] or PLDGAMMA2 [AT4G11830] or PLDALPHA3 [AT5G25370] or GQT-2578 or GQT-486 or GQT-485 or PLDEPSILON [AT1G55180] or PLDALPHA1 [AT3G15730] or PLDBETA1 [AT2G42010] or PLDGAMMA1 [AT4G11850] or PLDDELTA [AT4G35790] or PLDP1 [AT3G16785] or PLDALPHA2 [AT1G52570] or PLDGAMMA3 [AT4G11840] or PLDBETA2 [AT4G00240] or PLDP2 [AT3G05630] or PLDGAMMA2 [AT4G11830] or PLDALPHA3 [AT5G25370] or GQT-2578 or GQT-486 or GQT-485 or PLDEPSILON [AT1G55180] or PLDALPHA1 [AT3G15730] or PLDBETA1 [AT2G42010] or PLDGAMMA1 [AT4G11850] or PLDDELTA [AT4G35790] or PLDP1 [AT3G16785] or PLDALPHA2 [AT1G52570] or PLDGAMMA3 [AT4G11840] or PLDBETA2 [AT4G00240] or PLDP2 [AT3G05630] or PLDGAMMA2 [AT4G11830] or PLDALPHA3 [AT5G25370] or GQT-2578 or GQT-486 or GQT-485 or PLDEPSILON [AT1G55180] or PLDALPHA1 [AT3G15730] or PLDBETA1 [AT2G42010] or PLDGAMMA1 [AT4G11850] or PLDDELTA [AT4G35790] or PLDP1 [AT3G16785]

2. RXN-13336 (RXN_13336)
   ATP + a 1,2-diacyl-sn-glycerol 3-phosphate -> a 1,2-diacyl-sn-glycerol 3-diphosphate + ADP  (cytosol)
   Genes: unknown gene

3. RXN-11277 (RXN_11277), EC 3.1.3.81
   a 1,2-diacyl-sn-glycerol 3-diphosphate + H2O -> H+ + a 1,2-diacyl-sn-glycerol 3-phosphate + pI  (cytosol)
   Genes: unknown gene or PAP1 [AT2G01180]

4. RXN-13333 (RXN_13333), EC 3.1.4.11
   H2O + a 1-phosphatidyl-1D-myo-inositol 4,5-bisphosphate -> H+ + a 1,2-diacyl-sn-glycerol + D-myo-inositol (1,4,5)-trisphosphate  (cytosol)
   Genes: (AT2G40116 [AT2G40116.1]) or (AtPLC2) or (AtPLC1) or (PLC4 [AT5G58700.1]) or (AT3G55940 [AT3G55940.1]) or (PLC5 [AT5G58690.1]) or (PLC4 [AT5G58700.2]) or (PLC8 [AT3G47290.1]) or (PLC2 [AT3G08510.2]) or () or (PLC2 [AT3G08510.3]) or (PLC1 [AT4G38530.1]) or (PLC9 [AT3G47220.1])

5. DIACYLGLYKIN-RXN (DIACYLGLYKIN_RXN), EC 2.7.1.107
   a 1,2-diacyl-sn-glycerol + ATP -> H+ + ADP + a 1,2-diacyl-sn-glycerol 3-phosphate  (cytosol)
   Genes: DGK3 [AT2G18730] or DGK1 [AT5G07920] or DGK5 [AT2G20900] or DGK6 [AT4G28130] or DGK4 [AT5G57690] or GQT-2023 or GQT-2022 or GQT-2021 or GQT-1857 or unknown gene or DGK7 [AT4G30340] or DGK2 [AT5G63770]